One subsystem of AGORA2 Acinetobacter baumannii ATCC 19606, a genome-scale metabolic model of Acinetobacter baumannii ATCC 19606, version 2.01: 18 reactions and 26 genes.

- D-Erythrose 4-phosphate + H2O + Phosphoenolpyruvate -> 2-Dehydro-3-deoxy-D-arabino-heptonate 7-phosphate + phosphate in the cytosol. 3-deoxy-D-arabino-heptulosonate 7-phosphate synthetase (EC 4.1.2.15), encoded by unknown gene and (DJ41_RS17715 or DJ41_RS19130) and unknown gene.
- 2-Dehydro-3-deoxy-D-arabino-heptonate 7-phosphate -> 3-Dehydroquinate + phosphate in the cytosol. 3-dehydroquinate synthase (EC 4.2.3.4), encoded by DJ41_RS11515.
- 3-Dehydroquinate -> 3-Dehydroshikimate + H2O in the cytosol. 3-dehydroquinate dehydratase, irreversible (EC 4.2.1.10), encoded by DJ41_RS17835 or DJ41_RS17165.
- 3-Dehydroshikimate -> Protocatechuate + H2O in the cytosol. 3-Dehydroshikimate hydro-lyase (EC 4.2.1.118), encoded by DJ41_RS17840.
- 3-Dehydroshikimate + H+ + NADPH <-> NADP+ + Shikimate in the cytosol. shikimate dehydrogenase (EC 1.1.1.25), encoded by DJ41_RS11900.
- ATP + Shikimate -> ADP + H+ + Shikimate 5-phosphate in the cytosol. shikimate kinase (EC 2.7.1.71), encoded by 575584.3.2459_1.peg.
- Phosphoenolpyruvate + Shikimate 5-phosphate <-> 5-O-(1-Carboxyvinyl)-3-phosphoshikimate + phosphate in the cytosol. 3-phosphoshikimate 1-carboxyvinyltransferase (EC 2.5.1.19), encoded by 575584.3.492_23_6.peg.
- 5-O-(1-Carboxyvinyl)-3-phosphoshikimate -> chorismate + phosphate in the cytosol. chorismate synthase (EC 4.2.3.5), encoded by 575584.3.312.peg.
- chorismate -> Prephenate in the cytosol. chorismate mutase (EC 5.4.99.5), encoded by 575584.3.491_10_13.peg.
- L-Arogenate + Oxaloacetate <-> L-aspartate + Prephenate in the cytosol. L-arogenate:2-oxoglutarate aminotransferase (EC 2.6.1.57), encoded by 575584.3.1111_21.peg or 575584.3.1165_20.peg or 575584.3.1973_21.peg or 575584.3.2327_21.peg or 575584.3.3184_16.peg or 575584.3.3304_21.peg or 575584.3.3367_21.peg or 575584.3.472_21.peg or 575584.3.588_21.peg or 575584.3.621_21.peg or 575584.3.637_21.peg.
- H+ + Prephenate -> CO2 + H2O + keto-phenylpyruvate in the cytosol. prephenate dehydratase (EC 4.2.1.51), encoded by 575584.3.491_10_13.peg.
- 2-Oxoglutarate + L-phenylalanine <-> L-glutamate + keto-phenylpyruvate in the cytosol. Phenylalanine Transaminase (EC 2.6.1.1, 2.6.1.42, 2.6.1.5, 2.6.1.57, 2.6.1.58, 2.6.1.9), encoded by 575584.3.1111_21.peg or 575584.3.1165_20.peg or 575584.3.1973_21.peg or 575584.3.2327_21.peg or 575584.3.3184_16.peg or 575584.3.3304_21.peg or 575584.3.3367_21.peg or 575584.3.472_21.peg or 575584.3.588_21.peg or 575584.3.621_21.peg or 575584.3.637_21.peg.
- O2 + keto-phenylpyruvate -> 2-Hydroxyphenylacetate + CO2 in the cytosol. Phenylpyruvate:Oxygen Oxidoreductase (Hydroxylating, Decarboxylating) (EC 1.13.11.27), encoded by DJ41_RS10815.
- Pyrroloquinoline-quinone + Quinate -> 3-Dehydroquinate + Reduced pyrroloquinoline-quinone in the cytosol. Quinate:pyrroloquinoline-quinone 5-oxidoreductase (EC 1.1.99.25), encoded by DJ41_RS17850.
- H2O + NAD+ + phenylacetaldehyde -> 2 H+ + NADH + phenylacetate in the cytosol. Phenylacetaldehyde:NAD+ Oxidoreductase Phenylalanine Metabolism Styrene Degradation (EC 1.2.1.5), encoded by DJ41_RS17980.
- ATP + CoA + phenylacetate -> AMP + phenylacetyl-CoA(4-) + Diphosphate in the cytosol. Phenylacetate Coenzyme A Ligase (EC 6.2.1.30), encoded by DJ41_RS22360.
- H2O + O2 + phenylacetyl-CoA(4-) -> cis-dihydrodiol derivative of phenylacetyl-CoA in the cytosol. predicted multicomponent oxygenase/reductase subunit for phenylacetic acid degradation (EC 1.14.13.149), no gene assigned.
- CoA + cis-dihydrodiol derivative of phenylacetyl-CoA + H2O -> Acetyl-CoA + 3-hydroxyadipyl-CoA in the cytosol. Beta-ketoadipyl-CoA thiolase (EC 2.3.1.16), no gene assigned.

Genes: 575584.3.491_10_13.peg, 575584.3.312.peg, DJ41_RS17715, DJ41_RS19130, DJ41_RS11515, DJ41_RS17835, DJ41_RS17165, DJ41_RS17840, 575584.3.1111_21.peg, 575584.3.1165_20.peg, 575584.3.1973_21.peg, 575584.3.2327_21.peg, 575584.3.3184_16.peg, 575584.3.3304_21.peg, 575584.3.3367_21.peg, 575584.3.472_21.peg, 575584.3.588_21.peg, 575584.3.621_21.peg, 575584.3.637_21.peg, DJ41_RS22360, DJ41_RS10815, 575584.3.492_23_6.peg, DJ41_RS17850, DJ41_RS11900, 575584.3.2459_1.peg, DJ41_RS17980

Subsystem: Phenylalanine metabolism